PWY2 in an organism or community that the file does not name
Subsystem of GCA_002925905.1 (dienerlab/2026_strain_course), a genome-scale metabolic model of an organism or community that the file does not name. It holds 4 reactions and 4 genes.

1. hydrogen-peroxide:hydrogen-peroxide oxidoreductase (rxn00006_c0), EC 1.11.1.6, 1.11.1.21
   2 H2O2 -> 2 H2O + O2  (cytosol)
   Genes: PRDB01000007_1_165 or PRDB01000009_1_124 or PRDB01000009_1_239 or PRDB01000021_1_78

2. methanol:hydrogen-peroxide oxidoreductase (rxn00427_c0), EC 1.11.1.6, 1.11.1.21
   H2O2 + Methanol -> 2 H2O + Formaldehyde  (cytosol)
   Genes: PRDB01000007_1_165 or PRDB01000009_1_124 or PRDB01000009_1_239 or PRDB01000021_1_78

3. Hydorogen-peroxide:hydrogen-peroxide oxidoreductase (rxn01932_c0), EC 1.11.1.6, 1.11.1.21
   3 O2 + 2 3-Hydroxyanthranilate -> 3 H2O2 + Cinnavalininate  (cytosol)
   Genes: PRDB01000007_1_165 or PRDB01000009_1_124 or PRDB01000009_1_239 or PRDB01000021_1_78

4. Hydorogen-peroxide:hydrogen-peroxide oxidoreductase (rxn11962_c0), EC 1.11.1.6, 1.11.1.21
   4 O2 + 2 3-Hydroxyanthranilate -> 2 H+ + 2 H2O2 + 2 O2- + Cinnavalininate  (cytosol)
   Genes: PRDB01000007_1_165 or PRDB01000009_1_124 or PRDB01000009_1_239 or PRDB01000021_1_78